One subsystem of Path2Models BMID000000140211, a genome-scale metabolic model of Pelagibacter sp. (strain IMCC9063): 1 reaction and 2 genes.
The model assigns no subsystems; reactions are grouped by the KEGG pathway of their KEGG reaction, so a group may be only a fragment of its pathway. Arrows are two-way because the pipeline did not curate directions.

1. UDP-glucose:NAD+ 6-oxidoreductase, EC 1.1.1.22
   H2O + UDP-D-glucose(2-) + 2 NAD(+) ⇌ 3 H(+) + 2 NADH(2-) + UDP-alpha-D-glucuronate(3-)  (intracellular)
   Genes: SAR11G3_01193 or MetaCyc_GHAA_1220_MONOMER

Genes: SAR11G3_01193, MetaCyc_GHAA_1220_MONOMER

Subsystem: Ascorbate and aldarate metabolism